Pathway: Nicotinate and nicotinamide metabolism - Burkholderia mallei 23344
KEGG pathway bmal00760
Organism: Burkholderia mallei 23344 (Prokaryotes > Bacteria > Betaproteobacteria > Burkholderia)
Genes are placed on KEGG's reference pathway by orthology. The organism may not use every step.
Class: Metabolism > Metabolism of cofactors and vitamins

## NAD biosynthesis, aspartate => quinolinate => NAD (module M00115, complete in this genome)
(1) L-Aspartate => Iminoaspartate. L-Aspartate + Oxygen <=> Iminoaspartate + Hydrogen peroxide (R00481, EC 1.4.3.16). Catalysed by L-aspartate oxidase: nadB (DM55_361). Alternatively: L-Aspartate + NAD+ <=> Iminoaspartate + NADH + H+ (R07410, EC 1.4.1.21). Catalysed by aspartate dehydrogenase: DM55_4193. Alternatively: L-Aspartate + NADP+ <=> Iminoaspartate + NADPH + H+ (R07407, EC 1.4.1.21). Catalysed by aspartate dehydrogenase: DM55_4193.
(2) Iminoaspartate => Quinolinate. Quinolinate + 2 H2O + Orthophosphate <=> Iminoaspartate + Glycerone phosphate (R04292, EC 2.5.1.72). Catalysed by quinolinate synthase: nadA (DM55_363).
(3) Quinolinate => Nicotinate D-ribonucleotide. Nicotinate D-ribonucleotide + Diphosphate + CO2 <=> Quinolinate + 5-Phospho-alpha-D-ribose 1-diphosphate (R03348, EC 2.4.2.19). Catalysed by nicotinate-nucleotide pyrophosphorylase (carboxylating): nadC (DM55_362).
(4) Nicotinate D-ribonucleotide <=> Deamino-NAD+. ATP + Nicotinate D-ribonucleotide <=> Diphosphate + Deamino-NAD+ (R03005, EC 2.7.7.18). Catalysed by nicotinate-nucleotide adenylyltransferase: DM55_2550.
(5) Deamino-NAD+ => NAD+. ATP + Deamino-NAD+ + Ammonia <=> AMP + Diphosphate + NAD+ (R00189, EC 6.3.1.5). Catalysed by NAD+ synthase: nadE (DM55_4679). Alternatively: ATP + Deamino-NAD+ + L-Glutamine + H2O <=> AMP + Diphosphate + NAD+ + L-Glutamate (R00257, EC 6.3.5.1). Catalysed by NAD+ synthase (glutamine-hydrolysing): nadE (DM55_2182).

## Further reactions
* Nicotinate D-ribonucleotide <=> Nicotinate. Nicotinate D-ribonucleotide + Diphosphate + ADP + Orthophosphate <=> Nicotinate + 5-Phospho-alpha-D-ribose 1-diphosphate + ATP + H2O + H+ (R01724, EC 6.3.4.21). Catalysed by nicotinate phosphoribosyltransferase: pncB (DM55_1898).
* Nicotinate D-ribonucleotide => Nicotinate D-ribonucleoside. Nicotinate D-ribonucleotide + H2O <=> Nicotinate D-ribonucleoside + Orthophosphate (R03346, EC 3.1.3.5). Catalysed by 5'/3'-nucleotidase: surE (DM55_3202).
* Nicotinamide => Nicotinate. Nicotinamide + H2O <=> Nicotinate + Ammonia (R01268, EC 3.5.1.19). Catalysed by nicotinamidase/pyrazinamidase: DM55_74.
* Nicotinamide D-ribonucleotide <=> NAD+. ATP + Nicotinamide D-ribonucleotide <=> Diphosphate + NAD+ (R00137, EC 2.7.7.18). Catalysed by nicotinate-nucleotide adenylyltransferase: DM55_2550.
* NAD+ => NADP+. ATP + NAD+ <=> ADP + NADP+ (R00104, EC 2.7.1.23). Catalysed by NAD+ kinase: DM55_1451.
* NAD+ <=> NADP+. NADPH + NAD+ + H+ <=> NADP+ + NADH + H+ (R13176, EC 7.1.1.1). Catalysed by proton-translocating NAD(P)+ transhydrogenase subunit alpha: DM55_1418, DM55_1419; proton-translocating NAD(P)+ transhydrogenase subunit beta: DM55_1417.
* Nicotinamide D-ribonucleotide => Nicotinate D-ribonucleotide. Nicotinamide D-ribonucleotide + H2O <=> Nicotinate D-ribonucleotide + Ammonia (R02322, EC 3.5.1.42). Catalysed by nicotinamide-nucleotide amidase: ygaD (DM55_672).
* Nicotinamide D-ribonucleotide => Nicotinamide-beta-riboside. Nicotinamide D-ribonucleotide + H2O <=> Nicotinamide-beta-riboside + Orthophosphate (R02323, EC 3.1.3.5). Catalysed by 5'/3'-nucleotidase: surE.

## Modules complete in this genome
* NAD biosynthesis, aspartate => quinolinate => NAD (M00115)
